model_modified (SysBioChalmers/EnzymeConstrained_humanModels): Glycerophospholipid metabolism (part 1 of 2)
Organism: Homo sapiens
218 reactions and 130 genes.

reaction | equation | compartment | EC | gene rule | PMID
HMR_0448 | ATP + glycerol -> ADP + H+ + sn-glycerol-3-phosphate | mitochondria | 2.7.1.30 | GK5 or GK2 or GK or GK3 | 6316940
HMR_0579 | acyl-CoA-CL pool + sn-glycerol-3-phosphate -> 1-acylglycerol-3P-CL pool + CoA | mitochondria | 2.3.1.15 | GPAM or GPAT3 or GPAT4 or GPAT2 | 12573444, 17170135, 17389595
HMR_0580 | 1-acylglycerol-3P-CL pool + acyl-CoA-CL pool -> CoA + phosphatidate-CL pool | mitochondria | 2.3.1.51 | ABHD5 or AGPAT4 or MBOAT2 or AGPAT5 or AGPAT3 or AGPAT2 or MBOAT1 or LCLAT1 or AGPAT1 or ENSG00000206324 or ENSG00000226467 or ENSG00000227642 or ENSG00000228892 or ENSG00000235758 or ENSG00000236873 or ENSG00000284980 | 16620771
HMR_0581 | CTP + H+ + phosphatidate-CL pool -> CDP-diacylglycerol-CL pool + PPi | mitochondria | 2.7.7.41 | CDS2 or CDS1 | 1330695, 9115637
CDP-Diacylglycerol-Glycerol-3-Phosphate 3-Phosphatidyltransferase | CDP-diacylglycerol-CL pool + sn-glycerol-3-phosphate -> CMP + PGP-CL pool | mitochondria | 2.7.8.5 | PGS1 | 10799718, 12531542, 566612
HMR_0584 | H2O + PGP-CL pool -> PG-CL pool + Pi | mitochondria | 3.1.3.27 | - | 10799718, 12531542, 566612
CDP-Diacylglycerol:Phosphatidylglycerol 3-Phosphatidyltransferase | CDP-diacylglycerol-CL pool + PG-CL pool -> CL pool + CMP | mitochondria | 2.7.8.- | CRLS1 | 10799718, 12531542, 1550861, 566612, 7833797
Mitochondrial Glycerol-3-Phosphate-Dehydrogenase | NAD+ + sn-glycerol-3-phosphate -> DHAP + H+ + NADH | mitochondria | - | - | 8549872 Closed in the default model.
HMR_0481 | DHAP + H+ + NADH -> NAD+ + sn-glycerol-3-phosphate | peroxisome | 1.1.1.8 | GPD1L or GPD1 | 17045662, 7772607
HMR_0484 | CDP-glycerol + H2O <-> CMP + 2 H+ + sn-glycerol-3-phosphate | cytosol | - | ADPRM | -
HMR_0483 | sn-glycerol-3-phosphate [cytosol] + ubiquinone [mitochondria] -> DHAP [cytosol] + ubiquinol [mitochondria] | several | 1.1.5.3 | GPD2 | 11955283, 2115809, 2923620, 3338458, 340460, 8401296, 8549872, 8579375, 9171333, 9244403, 9559543
HMR_0478 | DHAP + H+ + NADPH -> NADP+ + sn-glycerol-3-phosphate | cytosol | 1.1.1.94 | GPD1 | 16460752
HMR_0482 | FAD + sn-glycerol-3-phosphate -> DHAP + FADH2 | cytosol | 1.1.5.3 | GPD2 | -
HMR_0479 | DHAP + H+ + NADH -> NAD+ + sn-glycerol-3-phosphate | cytosol | 1.1.1.8 | GPD1L or GPD1 | 17045662, 7772607
Phosphatidyl-CMP: Glycerophosphate Phosphatidyltransferase | CDP-diacylglycerol-LD-PI pool + sn-glycerol-3-phosphate -> CMP + H+ + PGP-CL pool | cytosol | 2.7.8.11 | PGS1 | 10799718
Phosphatidylglycerol Phosphate Phosphatase (Homo Sapiens) | H2O + PGP-CL pool -> Pi + PG-CL pool | cytosol | 3.1.3.27 | PTPMT1 or ENSG00000285206 | 10799718
Cardiolipin Synthase (Homo Sapiens) | CDP-diacylglycerol-LD-PI pool + PG-CL pool -> CL pool + CMP + H+ | cytosol | 2.3.1.21 | CRLS1 | 10799718
Alkaline Phosphatase | DHAP + H2O -> Pi + glycerone | cytosol | 3.1.3.1 | ALPL or ALPP or ALPG or ALPI | 3042787
HMR_0589 | 1-acylglycerol-3P-LD-PC pool + acyl-CoA-LD-PC pool -> CoA + phosphatidate-LD-PC pool | cytosol | 2.3.1.51 | ABHD5 or AGPAT4 or MBOAT2 or AGPAT5 or AGPAT3 or AGPAT2 or MBOAT1 or LCLAT1 or AGPAT1 or ENSG00000206324 or ENSG00000226467 or ENSG00000227642 or ENSG00000228892 or ENSG00000235758 or ENSG00000236873 or ENSG00000284980 | 16620771
Phosphatidate Phosphatase | H2O + phosphatidate-LD-PC pool -> 1,2-diacylglycerol-LD-PC pool + Pi | cytosol | 3.1.3.4 | PLPP1 or LPIN2 or PLPPR2 or PLPPR4 or PLPPR3 or LPIN3 or LPIN1 or PLPP2 or PLPP5 or PLPP3 or PLPP4 or ENSG00000282283 | 8403799, 9370313
Diacylglycerol Cholinephosphotransferase | 1,2-diacylglycerol-LD-PC pool + CDP-choline + H+ -> CMP + PC-LD pool | cytosol | 2.7.8.2 | CHPT1 or CEPT1 | 3029085, 6295501
HMR_0623 | PC-LD pool + serine -> choline + PS-LD pool | cytosol | 2.7.8.29 | PTDSS1 | 10718344, 10600531
HMR_0636 | ATP + choline -> ADP + H+ + phosphocholine | cytosol | 2.7.1.32 | CHKB or CHKA | 11964179, 1618328, 199433, 9370318
HMR_0638 | CTP + H+ + phosphocholine -> CDP-choline + PPi | cytosol | 2.7.7.15 | PCYT1B or PCYT1A | 10480912, 2557076, 8385107, 9593753
HMR_0468 | 1,2-diacylglycerol-bile-PC pool + CDP-choline + H+ -> bile-PC pool + CMP | cytosol | 2.7.8.2 | CHPT1 or CEPT1 | 3029085, 6295501
HMR_8424 | H2O + phosphocholine -> choline + Pi | cytosol | 3.1.3.75 | PHOSPHO1 | -
HMR_0640 | acetyl-CoA + choline -> acetylcholine + CoA | cytosol | 2.3.1.6 | CHAT | -
Acetylcholinesterase | acetylcholine + H2O -> acetate + choline + H+ | cytosol | 3.1.1.7, 3.1.1.8 | ACHE or BCHE | -
HMR_0627 | H+ + PS-LD pool -> CO2 + PE-LD pool | cytosol | 4.1.1.65 | PISD | -
HMR_0622 | PE-LD pool + serine -> ethanolamine + PS-LD pool | cytosol | 2.7.8.29 | PTDSS2 or ENSG00000282367 | 15052332
HMR_0647 | ethanolamine -> acetaldehyde + H+ + NH3 | cytosol | 4.3.1.7 | - | -
HMR_0648 | ATP + ethanolamine -> ADP + ethanolamine-phosphate + H+ | cytosol | 2.7.1.82 | CHKB or CHKA or ETNK1 or ETNK2 | 216713, 9370318
HMR_0649 | ethanolamine-phosphate + H2O -> ethanolamine + Pi | cytosol | 3.1.3.75 | PHOSPHO1 | 14983068
HMR_0651 | CTP + ethanolamine-phosphate + H+ -> CDP-ethanolamine + PPi | cytosol | 2.7.7.14 | PCYT2 | 8385107
Ethanolaminephosphotransferase | 1,2-diacylglycerol-LD-PE pool + CDP-ethanolamine -> CMP + PE-LD pool | cytosol | 2.7.8.1 | CEPT1 or SELENOI | 17132865
Phospholipase D | H2O + PE-LD pool -> ethanolamine + phosphatidate-LD-PE pool | cytosol | 3.1.4.4 | PLD1 or PLD3 or PLD2 or PLD4 | 1869526
Phosphatidate Phosphatase | H2O + phosphatidate-LD-PE pool -> 1,2-diacylglycerol-LD-PE pool + Pi | cytosol | 3.1.3.4 | PLPP1 or LPIN2 or PLPPR2 or PLPPR4 or PLPPR3 or LPIN3 or LPIN1 or PLPP2 or PLPP5 or PLPP3 or PLPP4 or ENSG00000282283 | 8403799, 9370313
HMR_0643 | H2O + PE-LD pool -> 1-acyl-PE pool + fatty acid-LD-PE pool | cytosol | 3.1.1.4 | PLA2G10 or PLA2G3 or PLA2G4C or PLA2G4A or PLA2G2D or PLA2G12A or PLA2G5 or PLA2G12B or PLA2G2F or PLA2G4D or PLB1 or PLA2G4F or JMJD7-PLA2G4B or PLA2G1B or PLAAT3 or PLA2G6 or PLA2G2C or PLA2G4E or PLA2G2A or PLA2G2E or PLA2G4B or ENSG00000276870 | -
HMR_0644 | 1-acyl-PE pool + acyl-CoA-LD-PE pool -> CoA + PE-LD pool | cytosol | 2.3.1.23 | LPCAT2 or LPCAT3 or LPCAT1 or LPCAT4 or ENSG00000275079 | -
S-Adenosyl-L-Methionine:Phosphatidylethanolamine N-Methyltransferase | PE-LD pool + SAM -> PE-NME-LD pool + SAH | cytosol | 2.1.1.17 | PEMT | -
S-Adenosyl-L-Methionine:Phosphatidyl-N-Methylethanolamine N-Methyltransferase | PE-NME-LD pool + SAM -> H+ + PPE-NME2-LD pool + SAH | cytosol | 2.1.1.17 | PEMT | 12431977
S-Adenosyl-L-Methionine:Phosphatidyl-N-Dimethylethanolamine N-Methyltransferase | H+ + PPE-NME2-LD pool + SAM -> PC-LD pool + SAH | cytosol | 2.1.1.17 | PEMT | 12431977
Phospholipase D | H2O + PC-LD pool -> choline + phosphatidate-LD-PC pool | cytosol | 3.1.4.4 | PLD1 or PLD3 or PLD2 or PLD4 or PLD6 | 10425394, 10818442, 1869526
HMR_0630 | H2O + PC-LD pool -> 2-lysolecithin pool + fatty acid-LD-PC pool | cytosol | 3.1.1.4 | PLA2G10 or PLA2G3 or PLA2G4C or PLA2G4A or PLA2G2D or PLA2G12A or PLA2G5 or PLA2G12B or PLA2G2F or PLA2G4D or PLB1 or PLA2G4F or JMJD7-PLA2G4B or PLA2G1B or PLAAT3 or PLA2G6 or PLA2G2C or PLA2G4E or PLA2G2A or PLA2G2E or PLA2G4B or ENSG00000276870 | 11275266, 14744027, 7356635
HMR_0632 | 2-lysolecithin pool + acyl-CoA-LD-PC pool -> CoA + PC-LD pool | cytosol | 2.3.1.23 | LPCAT2 or LPCAT3 or LPCAT1 or LPCAT4 or ENSG00000275079 | -
Phosphatidylcholine:Sterol O-Acyltransferase | cholesterol + PC-LD pool -> 2-lysolecithin pool + cholesterol-ester pool | cytosol | 2.3.1.43 | LCAT | 4335615, 4340992, 9829992
HMR_0633 | 2-lysolecithin pool + H2O -> fatty acid-LD-PC pool + sn-glycerol-3-PC | cytosol | 3.1.1.5 | LYPLA2 or PNPLA6 or PLA2G15 or LGALS13 or CLC or PLA2G4A or LYPLA1 or PNPLA7 or PNPLA8 or PLB1 or ASPG or CLCF1 | -
HMR_0635 | H2O + sn-glycerol-3-PC -> choline + H+ + sn-glycerol-3-phosphate | cytosol | 3.1.4.2 | GPCPD1 | -
Sn-Glycero-3-Phosphocholine Cholinephosphohydrolase | H2O + sn-glycerol-3-PC -> glycerol + H+ + phosphocholine | cytosol | 3.1.4.38 | ENPP6 | -
HMR_0450 | ATP + glycerol -> ADP + H+ + sn-glycerol-3-phosphate | cytosol | 2.7.1.30 | GK5 or GK2 or GK or GK3 | 15845384, 6316940
Glycerophosphocholine Phosphodiesterase | H2O + sn-glycerol-3-PC -> choline + H+ + Glycerol 2-Phosphate | cytosol | 3.1.4.2 | GPCPD1 | 182119, 3829393
Lysophospholipase | 2-lysolecithin pool + H2O -> H+ + sn-glycerol-3-PC + R Total | cytosol | - | LGALS13 or CLC or PLA2G4A | 9430701
Phospholipase A2 | H2O + PC-LD pool -> 2-lysolecithin pool + H+ + R Total 2 Position | cytosol | 3.1.1.4 | PLA2G3 or PLA2G4A or PLA2G12A or PLA2G5 or PLA2G2F or PLA2G6 or PLA2G4E or PLA2G2A or PLA2G4B | 9272153, 9417066 Closed in the default model.
Alkyl Glycerol Phosphate Acyltransferase | alkyl-glycerone-3-phosphate + H+ + R Total 2 Position -> 2-acyl-1-alkyl-sn-glycero-3-phosphate + H2O | cytosol | - | - | -
Sphingomyelin Synthase, Formation of Sm (D18:1/14:0) | ceramide pool + PC-LD pool -> 1,2-diacylglycerol-LD-TAG pool + Sm (D18:1/14:0), Sphingomyelin | cytosol | 2.7.8.27 | SGMS2 or SGMS1 | - Closed in the default model.
Sphingomyelin Synthase, Formation of Sm (D18:1/21:0) | ceramide pool + PC-LD pool -> 1,2-diacylglycerol-LD-TAG pool + Sm (D18:1/21:0), Sphingomyelin | cytosol | 2.7.8.27 | SGMS2 or SGMS1 | - Closed in the default model.
Sphingomyelin Synthase, Formation of Sm (D18:1/22:1) | ceramide pool + PC-LD pool -> 1,2-diacylglycerol-LD-TAG pool + Sm (D18:1/22:1), Sphingomyelin | cytosol | 2.7.8.27 | SGMS2 or SGMS1 | - Closed in the default model.
Sphingomyelin Synthase, Formation of Sm (D18:1/22:0) | ceramide pool + PC-LD pool -> 1,2-diacylglycerol-LD-TAG pool + Sm (D18:1/22:0), Sphingomyelin | cytosol | 2.7.8.27 | SGMS2 or SGMS1 | - Closed in the default model.
Sphingomyelin Synthase, Formation of Sm (D18:1/23:0) | ceramide pool + PC-LD pool -> 1,2-diacylglycerol-LD-TAG pool + Sm (D18:1/23:0), Sphingomyelin | cytosol | 2.7.8.27 | SGMS2 or SGMS1 | - Closed in the default model.
Sphingomyelin Synthase, Formation of Sm (D18:0/24:1) | ceramide pool + PC-LD pool -> 1,2-diacylglycerol-LD-TAG pool + Sm (D18:0/24:1), Sphingomyelin | cytosol | 2.7.8.27 | SGMS2 or SGMS1 | - Closed in the default model.
Sphingomyelin Synthase, Formation of Sm (D18:0/24:0) | ceramide pool + PC-LD pool -> 1,2-diacylglycerol-LD-TAG pool + Sm (D18:0/24:0), Sphingomyelin | cytosol | 2.7.8.27 | SGMS2 or SGMS1 | - Closed in the default model.
Sphingomyelin Synthase, Formation of Sm (D18:0/24:0) | ceramide pool + PC-LD pool -> 1,2-diacylglycerol-LD-TAG pool + Sm (D18:0/25:0), Sphingomyelin | cytosol | 2.7.8.27 | SGMS2 or SGMS1 | - Closed in the default model.
Sphingomyelin Synthase, Formation of Sm (D18:1/15:0) | ceramide pool + PC-LD pool -> 1,2-diacylglycerol-LD-TAG pool + Sm (D18:1/15:0), Sphingomyelin | cytosol | 2.7.8.27 | SGMS2 or SGMS1 | - Closed in the default model.
Sphingomyelin Synthase, Formation of Sm (D18:1/16:1) | ceramide pool + PC-LD pool -> 1,2-diacylglycerol-LD-TAG pool + Sm (D18:1/16:1), Sphingomyelin | cytosol | 2.7.8.27 | SGMS2 or SGMS1 | - Closed in the default model.
Sphingomyelin Synthase, Formation of Sm (D18:1/16:0) | ceramide pool + PC-LD pool -> 1,2-diacylglycerol-LD-TAG pool + Sm (D18:1/16:0), Sphingomyelin | cytosol | 2.7.8.27 | SGMS2 or SGMS1 | - Closed in the default model.
Sphingomyelin Synthase, Formation of Sm (D18:1/17:0) | ceramide pool + PC-LD pool -> 1,2-diacylglycerol-LD-TAG pool + Sm (D18:1/17:0), Sphingomyelin | cytosol | 2.7.8.27 | SGMS2 or SGMS1 | - Closed in the default model.
Sphingomyelin Synthase, Formation of Sm (D18:1/18:0) | ceramide pool + PC-LD pool -> 1,2-diacylglycerol-LD-TAG pool + Sm (D18:1/18:0), Sphingomyelin | cytosol | 2.7.8.27 | SGMS2 or SGMS1 | - Closed in the default model.
Sphingomyelin Synthase, Formation of Sm (D18:1/18:1) | ceramide pool + PC-LD pool -> 1,2-diacylglycerol-LD-TAG pool + Sm (D18:1/18:1), Sphingomyelin | cytosol | 2.7.8.27 | SGMS2 or SGMS1 | - Closed in the default model.
Sphingomyelin Synthase, Formation of Sm (D18:1/20:1) | ceramide pool + PC-LD pool -> 1,2-diacylglycerol-LD-TAG pool + Sm (D18:1/20:1), Sphingomyelin | cytosol | 2.7.8.27 | SGMS2 or SGMS1 | - Closed in the default model.
Sphingomyelin Synthase, Formation of Sm (D18:1/20:0) | ceramide pool + PC-LD pool -> 1,2-diacylglycerol-LD-TAG pool + Sm (D18:1/20:0), Sphingomyelin | cytosol | 2.7.8.27 | SGMS2 or SGMS1 | - Closed in the default model.
Formation of 1-Myristoylglycerophosphocholine by Phospholipase A2 | H2O + PC-LD pool -> H+ + R Total 2 Position + 1-Myristoylglycerophosphocholine | cytosol | 3.1.1.4 | PLA2G3 or PLA2G4A or PLA2G12A or PLA2G5 or PLA2G2F or PLA2G6 or PLA2G4E or PLA2G2A or PLA2G4B | 19570538, 18220755 Closed in the default model.
Formation of 1-Oleoylglycerophosphocholine (Delta 9) by Phospholipase A2 | H2O + PC-LD pool -> H+ + R Total 2 Position + 1-Oleoylglycerophosphocholine (Delta 9) | cytosol | 3.1.1.4 | PLA2G3 or PLA2G4A or PLA2G12A or PLA2G5 or PLA2G2F or PLA2G6 or PLA2G4E or PLA2G2A or PLA2G4B | 19570538, 18220755 Closed in the default model.
Formation of 1-Palmitoleoylglycerophosphocholine (Delta 9) by Phospholipase A2 | H2O + PC-LD pool -> H+ + R Total 2 Position + 1-Palmitoleoylglycerophosphocholine (Delta 9) | cytosol | 3.1.1.4 | PLA2G3 or PLA2G4A or PLA2G12A or PLA2G5 or PLA2G2F or PLA2G6 or PLA2G4E or PLA2G2A or PLA2G4B | 19570538, 18220755 Closed in the default model.
Formation of 1-Palmitoylglycerophosphocholine by Phospholipase A2 | H2O + PC-LD pool -> H+ + R Total 2 Position + 1-Palmitoylglycerophosphocholine | cytosol | 3.1.1.4 | PLA2G3 or PLA2G4A or PLA2G12A or PLA2G5 or PLA2G2F or PLA2G6 or PLA2G4E or PLA2G2A or PLA2G4B | 19570538, 18220755 Closed in the default model.
Formation of 1-Stearoylglycerophosphocholine by Phospholipase A2 | H2O + PC-LD pool -> H+ + R Total 2 Position + 1-Stearoylglycerophosphocholine | cytosol | 3.1.1.4 | PLA2G3 or PLA2G4A or PLA2G12A or PLA2G5 or PLA2G2F or PLA2G6 or PLA2G4E or PLA2G2A or PLA2G4B | 19570538, 18220755 Closed in the default model.
Formation of 2-Linoleoylglycerophosphocholine by Phospholipase A2 | H2O + PC-LD pool -> H+ + R Total 2 Position + 2-Linoleoylglycerophosphocholine | cytosol | 3.1.1.4 | PLA2G3 or PLA2G4A or PLA2G12A or PLA2G5 or PLA2G2F or PLA2G6 or PLA2G4E or PLA2G2A or PLA2G4B | 19570538, 18220755 Closed in the default model.
Formation of 2-Oleoylglycerophosphocholine by Phospholipase A2 | H2O + PC-LD pool -> H+ + R Total 2 Position + 2-Oleoylglycerophosphocholine | cytosol | 3.1.1.4 | PLA2G3 or PLA2G4A or PLA2G12A or PLA2G5 or PLA2G2F or PLA2G6 or PLA2G4E or PLA2G2A or PLA2G4B | 19570538, 18220755 Closed in the default model.
Formation of 2-Palmitoylglycerophosphocholine by Phospholipase A2 | H2O + PC-LD pool -> H+ + R Total 2 Position + 2-Palmitoylglycerophosphocholine | cytosol | 3.1.1.4 | PLA2G3 or PLA2G4A or PLA2G12A or PLA2G5 or PLA2G2F or PLA2G6 or PLA2G4E or PLA2G2A or PLA2G4B | 19570538, 18220755 Closed in the default model.
Formation of 2-Stearoylglycerophosphocholine by Phospholipase A2 | H2O + PC-LD pool -> H+ + R Total 2 Position + 2-Stearoylglycerophosphocholine | cytosol | 3.1.1.4 | PLA2G3 or PLA2G4A or PLA2G12A or PLA2G5 or PLA2G2F or PLA2G6 or PLA2G4E or PLA2G2A or PLA2G4B | 19570538, 18220755 Closed in the default model.
Formation of 1-Pentadecanoylglycerophosphocholine, Sn1-Lpc (15:0) by Phospholipase A2 | H2O + PC-LD pool -> H+ + R Total 2 Position + 1-Pentadecanoylglycerophosphocholine, Sn1-Lpc (15:0) | cytosol | 3.1.1.4 | PLA2G3 or PLA2G4A or PLA2G12A or PLA2G5 or PLA2G2F or PLA2G6 or PLA2G4E or PLA2G2A or PLA2G4B | 19570538, 18220755 Closed in the default model.
Formation of 1-Arachidonoyl-Glycero-3-Phosphocholine by Phospholipase A2 | H2O + PC-LD pool -> H+ + R Total 2 Position + 1-Arachidonoyl-Glycero-3-Phosphocholine | cytosol | 3.1.1.4 | PLA2G3 or PLA2G4A or PLA2G12A or PLA2G5 or PLA2G2F or PLA2G6 or PLA2G4E or PLA2G2A or PLA2G4B | 19570538, 18220755 Closed in the default model.
Formation of 1-Octadeca-Trienoylglycerophosphocholine, Sn1-Lpc (18:3, Delta 9, 12, 15) by Phospholipase A2 | H2O + PC-LD pool -> H+ + R Total 2 Position + 1-Octadeca-Trienoylglycerophosphocholine, Sn1-Lpc (18:3, Delta 9, 12, 15) | cytosol | 3.1.1.4 | PLA2G3 or PLA2G4A or PLA2G12A or PLA2G5 or PLA2G2F or PLA2G6 or PLA2G4E or PLA2G2A or PLA2G4B | 19570538, 18220755 Closed in the default model.
Formation of 1-Octadeca-Trienoylglycerophosphocholine, Sn1-Lpc (18:3, Delta 6, 9, 12) by Phospholipase A2 | H2O + PC-LD pool -> H+ + R Total 2 Position + 1-Octadeca-Trienoylglycerophosphocholine, Sn1-Lpc (18:3, Delta 6, 9, 12) | cytosol | 3.1.1.4 | PLA2G3 or PLA2G4A or PLA2G12A or PLA2G5 or PLA2G2F or PLA2G6 or PLA2G4E or PLA2G2A or PLA2G4B | 19570538, 18220755 Closed in the default model.
Formation of 1-NoNADecanoylglycerophosphocholine, Sn1-Lpc (19:0) by Phospholipase A2 | H2O + PC-LD pool -> H+ + R Total 2 Position + 1-Nonadecanoylglycerophosphocholine, Sn1-Lpc (19:0) | cytosol | 3.1.1.4 | PLA2G3 or PLA2G4A or PLA2G12A or PLA2G5 or PLA2G2F or PLA2G6 or PLA2G4E or PLA2G2A or PLA2G4B | 19570538, 18220755 Closed in the default model.
Formation of 1-Eicosenoylglycerophosphocholine (Delta 11) , Sn1-Lpc (20:1) by Phospholipase A2 | H2O + PC-LD pool -> H+ + R Total 2 Position + 1-Eicosenoylglycerophosphocholine (Delta 11) ,Sn1-Lpc (20:1) | cytosol | 3.1.1.4 | PLA2G3 or PLA2G4A or PLA2G12A or PLA2G5 or PLA2G2F or PLA2G6 or PLA2G4E or PLA2G2A or PLA2G4B | 19570538, 18220755 Closed in the default model.
Formation of 1-Eicosatetraenoylglycerophosphocholine (Delta 8, 11, 14, 17), Sn1-Lpc (20:4) by Phospholipase A2 | H2O + PC-LD pool -> H+ + R Total 2 Position + 1-Eicosatetraenoylglycerophosphocholine (Delta 8, 11, 14, 17), Sn1-Lpc (20:4) | cytosol | 3.1.1.4 | PLA2G3 or PLA2G4A or PLA2G12A or PLA2G5 or PLA2G2F or PLA2G6 or PLA2G4E or PLA2G2A or PLA2G4B | 19570538, 18220755 Closed in the default model.
Formation of 1-Eicosapentenoylglycerophosphocholine (Delta 5, 8, 11, 14, 17), Sn1-Lpc (20:5) by Phospholipase A2 | H2O + PC-LD pool -> H+ + R Total 2 Position + 1-Eicosapentenoylglycerophosphocholine (Delta 5, 8, 11, 14, 17), Sn1-Lpc (20:5) | cytosol | 3.1.1.4 | PLA2G3 or PLA2G4A or PLA2G12A or PLA2G5 or PLA2G2F or PLA2G6 or PLA2G4E or PLA2G2A or PLA2G4B | 19570538, 18220755 Closed in the default model.
Formation of 1-Docosatetraenoylglycerophosphocholine (Delta 7, 10, 13, 16), Sn1-Lpc (22:4) by Phospholipase A2 | H2O + PC-LD pool -> H+ + R Total 2 Position + 1-Docosatetraenoylglycerophosphocholine (Delta 7, 10, 13, 16), Sn1-Lpc (22:4) | cytosol | 3.1.1.4 | PLA2G3 or PLA2G4A or PLA2G12A or PLA2G5 or PLA2G2F or PLA2G6 or PLA2G4E or PLA2G2A or PLA2G4B | 19570538, 18220755 Closed in the default model.
Formation of 1-Docosapentenoylglycerophosphocholine (Delta 7, 10, 13, 16, 19), Sn1-Lpc (22:5)-W3 by Phospholipase A2 | H2O + PC-LD pool -> H+ + R Total 2 Position + 1-Docosapentenoylglycerophosphocholine (Delta 7, 10, 13, 16, 19), Sn1-Lpc (22:5)-W3 | cytosol | 3.1.1.4 | PLA2G3 or PLA2G4A or PLA2G12A or PLA2G5 or PLA2G2F or PLA2G6 or PLA2G4E or PLA2G2A or PLA2G4B | 19570538, 18220755 Closed in the default model.
Formation of 1-Docosapentenoylglycerophosphocholine (Delta 4, 7, 10, 13, 16), Sn1-Lpc (22:5)-W6 by Phospholipase A2 | H2O + PC-LD pool -> H+ + R Total 2 Position + 1-Docosapentenoylglycerophosphocholine (Delta 4, 7, 10, 13, 16), Sn1-Lpc (22:5)-W6 | cytosol | 3.1.1.4 | PLA2G3 or PLA2G4A or PLA2G12A or PLA2G5 or PLA2G2F or PLA2G6 or PLA2G4E or PLA2G2A or PLA2G4B | 19570538, 18220755 Closed in the default model.
Formation of 1-Docosahexenoylglycerophosphocholine (Delta 4, 7, 10, 13, 16, 19), Sn1-Lpc (22:6) by Phospholipase A2 | H2O + PC-LD pool -> H+ + R Total 2 Position + 1-Docosahexenoylglycerophosphocholine (Delta 4, 7, 10, 13, 16, 19), Sn1-Lpc (22:6) | cytosol | 3.1.1.4 | PLA2G3 or PLA2G4A or PLA2G12A or PLA2G5 or PLA2G2F or PLA2G6 or PLA2G4E or PLA2G2A or PLA2G4B | 19570538, 18220755 Closed in the default model.
Formation of 1-Dihomo-Linolenoylglycerophosphocholine (20:3, Delta 8, 11, 14), Lysopc A C20:3 by Phospholipase A2 | H2O + PC-LD pool -> H+ + R Total 2 Position + 1-Dihomo-Linolenoylglycerophosphocholine (20:3, Delta 8, 11, 14), Lysopc A C20:3 | cytosol | 3.1.1.4 | PLA2G3 or PLA2G4A or PLA2G12A or PLA2G5 or PLA2G2F or PLA2G6 or PLA2G4E or PLA2G2A or PLA2G4B | 19570538, 18220755 Closed in the default model.
Formation of 1-Lignocericylglycerophosphocholine (24:0), Lysopc A C24 by Phospholipase A2 | H2O + PC-LD pool -> H+ + R Total 2 Position + 1-Lignocericylglycerophosphocholine (24:0), Lysopc A C24 | cytosol | 3.1.1.4 | PLA2G3 or PLA2G4A or PLA2G12A or PLA2G5 or PLA2G2F or PLA2G6 or PLA2G4E or PLA2G2A or PLA2G4B | 19570538, 18220755 Closed in the default model.
Formation of Lysopc A C26:1 (Delta 5) by Phospholipase A2 | H2O + PC-LD pool -> H+ + R Total 2 Position + Lysopc A C26:1 (Delta 5) | cytosol | 3.1.1.4 | PLA2G3 or PLA2G4A or PLA2G12A or PLA2G5 or PLA2G2F or PLA2G6 or PLA2G4E or PLA2G2A or PLA2G4B | 19570538, 18220755 Closed in the default model.
Formation of Lysopc A C28:1 (Delta 5) by Phospholipase A2 | H2O + PC-LD pool -> H+ + R Total 2 Position + Lysopc A C28:1 (Delta 5) | cytosol | 3.1.1.4 | PLA2G3 or PLA2G4A or PLA2G12A or PLA2G5 or PLA2G2F or PLA2G6 or PLA2G4E or PLA2G2A or PLA2G4B | 19570538, 18220755 Closed in the default model.
Formation of Lysopc A C28:0 by Phospholipase A2 | H2O + PC-LD pool -> H+ + R Total 2 Position + Lysopc A C28:0 | cytosol | 3.1.1.4 | PLA2G3 or PLA2G4A or PLA2G12A or PLA2G5 or PLA2G2F or PLA2G6 or PLA2G4E or PLA2G2A or PLA2G4B | 19570538, 18220755 Closed in the default model.
Formation of 1-Docosahexaenoylglycerophosphocholine by Phospholipase A2 | H2O + PC-LD pool -> H+ + R Total 2 Position + 1-Docosahexaenoylglycerophosphocholine | cytosol | 3.1.1.4 | PLA2G3 or PLA2G4A or PLA2G12A or PLA2G5 or PLA2G2F or PLA2G6 or PLA2G4E or PLA2G2A or PLA2G4B | 19570538, 18220755 Closed in the default model.
Formation of 1-Eicosadienoylglycerophosphocholine (Delta 11, 14) by Phospholipase A2 | H2O + PC-LD pool -> H+ + R Total 2 Position + 1-Eicosadienoylglycerophosphocholine (Delta 11,14) | cytosol | 3.1.1.4 | PLA2G3 or PLA2G4A or PLA2G12A or PLA2G5 or PLA2G2F or PLA2G6 or PLA2G4E or PLA2G2A or PLA2G4B | 19570538, 18220755 Closed in the default model.
Formation of 1-Eicosatrienoylglycerophosphocholine (Delta 11, 14, 17) by Phospholipase A2 | H2O + PC-LD pool -> H+ + R Total 2 Position + 1-Eicosatrienoylglycerophosphocholine (Delta 11, 14, 17) | cytosol | 3.1.1.4 | PLA2G3 or PLA2G4A or PLA2G12A or PLA2G5 or PLA2G2F or PLA2G6 or PLA2G4E or PLA2G2A or PLA2G4B | 19570538, 18220755 Closed in the default model.
Formation of 1-Heptadecanoylglycerophosphocholine by Phospholipase A2 | H2O + PC-LD pool -> H+ + R Total 2 Position + 1-Heptadecanoylglycerophosphocholine | cytosol | 3.1.1.4 | PLA2G3 or PLA2G4A or PLA2G12A or PLA2G5 or PLA2G2F or PLA2G6 or PLA2G4E or PLA2G2A or PLA2G4B | 19570538, 18220755 Closed in the default model.
Formation of 1-Linoleoylglycerophosphocholine (Delta 9, 12) by Phospholipase A2 | H2O + PC-LD pool -> H+ + R Total 2 Position + 1-Linoleoylglycerophosphocholine (Delta 9,12) | cytosol | 3.1.1.4 | PLA2G3 or PLA2G4A or PLA2G12A or PLA2G5 or PLA2G2F or PLA2G6 or PLA2G4E or PLA2G2A or PLA2G4B | 19570538, 18220755 Closed in the default model.
Formation of VLDL | 0.2 apoB100 + 0.2 apoC1 + 0.2 apoC2 + 0.2 apoC3 + 2 cholesterol + 2 PC-LD pool + 5 TAG-VLDL pool -> Very Low Density Lipoprotein | cytosol | - | - | - Closed in the default model.
Secretion of VLDL | Very Low Density Lipoprotein [cytosol] -> Very Low Density Lipoprotein [extracellular] | several | - | - | -
Degradation of VLDL | 5 H2O + Very Low Density Lipoprotein -> 2 cholesterol + 5 glycerol + 2 PC-LD pool + 5 R Total + 5 R Total 2 Position + 5 R Total 3 Position + 0.2 apoB100 + 0.2 apoC1 + 0.2 apoC2 + 0.2 apoC3 | extracellular | - | - | - Closed in the default model.
Formation of IDL | 4 cholesterol + 4 TAG-VLDL pool + 0.5 apoB100 + 0.5 apoE -> Intermediate Density Lipoprotein | extracellular | - | - | - Closed in the default model.